One subsystem of 90062.4 (emmamglass/PATHGENN), a genome-scale metabolic model of Leptospira interrogans serovar Icterohaemorrhagiae: 5 reactions and 6 genes.
The model file names no subsystems; reactions are grouped by the subsystem or pathway that their identifiers have in BiGG, VMH, KEGG or MetaCyc, so a group may be only a fragment of its pathway.
The model names genes by KEGG entries, such as lic:LIC_13027. These are probably homologs, not this organism's own genes.

- Chloroacetic acid + H2O <-> Glycolate + H+ + Cl- in the cytosol. Chloroacetic acid halidohydrolase (EC 3.8.1.2, 3.8.1.3), encoded by lic:LIC_13027 or sulz:C1J03_13380 or lil:LA_1476 or lil:LA_0080.
- 2,4,5-Trichloro-2,5-cyclohexadiene-1-ol + H2O <-> 2,5-Dichloro-2,5-cyclohexadiene-1,4-diol + H+ + Cl- in the cytosol. LINB2-RXN (EC 3.8.1.5), encoded by rhoz:GXP67_10580 or asd:AS9A_0181.
- 1,3,4,6-Tetrachloro-1,4-cyclohexadiene + H2O <-> H+ + Cl- + 2,4,5-Trichloro-2,5-cyclohexadiene-1-ol in the cytosol. 1,3,4,6-Tetrachloro-1,4-cyclohexadiene chlorohydrolase (EC 3.8.1.5), encoded by rhoz:GXP67_10580 or asd:AS9A_0181.
- beta-BHC + H2O <-> beta-2,3,4,5,6-Pentachlorocyclohexanol + H+ + Cl- in the cytosol. beta-hexachlorocyclohexane halidohydrolase (EC 3.8.1.5), encoded by rhoz:GXP67_10580 or asd:AS9A_0181.
- H2O + beta-2,3,4,5,6-Pentachlorocyclohexanol <-> beta-2,3,5,6-Tetrachloro-1,4-cyclohexanediol + H+ + Cl- in the cytosol. beta-2,3,4,5,6-Pentachlorocyclohexanol halidohydrolase (EC 3.8.1.5), encoded by rhoz:GXP67_10580 or asd:AS9A_0181.

Genes: lic:LIC_13027, sulz:C1J03_13380, lil:LA_1476, lil:LA_0080, rhoz:GXP67_10580, asd:AS9A_0181

Subsystem: Chlorocyclohexane and chlorobenzene degradation